Phenazine biosynthesis - Microbulbifer sp. CNSA002
KEGG pathway mcns00405
Organism: Microbulbifer sp. CNSA002 (Prokaryotes > Bacteria > other Gammaproteobacteria > Microbulbifer)
Genes are placed on KEGG's reference pathway by orthology. The organism may not use every step.
Only part of this genome's gene assignments is listed here.
Class: Metabolism > Biosynthesis of other secondary metabolites

## Reactions
* Chorismate => Anthranilate. Chorismate + L-Glutamine <=> Anthranilate + Pyruvate + L-Glutamate (R00986, EC 4.1.3.27). Catalysed by anthranilate synthase component I: trpE (ACG1BZ_02290); anthranilate synthase component II: ACG1BZ_02300.
